A KEGG organism pathway
Organism: Halostagnicola larsenii (Prokaryotes > Archaea > Methanobacteriota > Halostagnicola)
Projected from a reference pathway through KEGG orthologs, so not all of it need apply to this organism.

Reaction sequence 1 (genes listed for only part of it):
(1) Acetyl-CoA + Oxaloacetate <=> Citrate. Citrate + CoA <=> Acetyl-CoA + H2O + Oxaloacetate (R00351, EC 2.3.3.1, 2.3.3.5). Catalysed by citrate synthase: HALLA_16680.
(2) Citrate => Isocitrate. Citrate <=> cis-Aconitate + H2O (R01325, EC 4.2.1.3). Catalysed by aconitate hydratase: HALLA_16395. Then: Isocitrate <=> cis-Aconitate + H2O (R01900, EC 4.2.1.3). Catalysed by aconitate hydratase: HALLA_16395. Alternatively: Citrate <=> Isocitrate (R01324, EC 4.2.1.3). Catalysed by aconitate hydratase: HALLA_16395.
(3) Isocitrate => 2-Oxoglutarate. Isocitrate + NADP+ <=> Oxalosuccinate + NADPH + H+ (R01899, EC 1.1.1.42). Catalysed by isocitrate dehydrogenase: HALLA_06555. Then: Oxalosuccinate <=> 2-Oxoglutarate + CO2 (R00268, EC 1.1.1.42). Catalysed by isocitrate dehydrogenase: HALLA_06555. Alternatively: Isocitrate + NADP+ <=> 2-Oxoglutarate + CO2 + NADPH + H+ (R00267, EC 1.1.1.42). Catalysed by isocitrate dehydrogenase: HALLA_06555.
(4) 2-Oxoglutarate + Enzyme N6-(lipoyl)lysine => [Dihydrolipoyllysine-residue succinyltransferase] S-succinyldihydrolipoyllysine. Reaction R00621 then R03316 or R01700. No gene is listed for this step.
(5) [Dihydrolipoyllysine-residue succinyltransferase] S-succinyldihydrolipoyllysine => Succinyl-CoA + Enzyme N6-(dihydrolipoyl)lysine. Reaction R02570. No gene is listed for this step.
(6) Enzyme N6-(dihydrolipoyl)lysine => Enzyme N6-(lipoyl)lysine. Enzyme N6-(dihydrolipoyl)lysine + NAD+ <=> Enzyme N6-(lipoyl)lysine + NADH + H+ (R07618, EC 1.8.1.4). Catalysed by dihydrolipoyl dehydrogenase: HALLA_02030, HALLA_02485, HALLA_18565, HALLA_19845.
  Alternative to steps 4-5: 2-Oxoglutarate <=> Succinyl-CoA. 2 Reduced ferredoxin + Succinyl-CoA + CO2 + 2 H+ <=> 2 Oxidized ferredoxin + 2-Oxoglutarate + CoA (R01197, EC 1.2.7.11, 1.2.7.3). Catalysed by 2-oxoglutarate/2-oxoacid ferredoxin oxidoreductase subunit alpha: HALLA_12705; 2-oxoglutarate/2-oxoacid ferredoxin oxidoreductase subunit beta: HALLA_12700.
(7) Succinyl-CoA <=> Succinate. ATP + Succinate + CoA <=> ADP + Orthophosphate + Succinyl-CoA (R00405, EC 6.2.1.5). Catalysed by succinyl-CoA synthetase alpha subunit: HALLA_13575; succinyl-CoA synthetase beta subunit: HALLA_13570.
(8) Succinate <=> Fumarate. Quinone + Succinate <=> Hydroquinone + Fumarate (R02164, EC 1.3.5.1). Catalysed by succinate dehydrogenase flavoprotein subunit: HALLA_09180; succinate dehydrogenase iron-sulfur subunit: HALLA_09175; succinate dehydrogenase cytochrome b subunit: HALLA_09165; succinate dehydrogenase membrane anchor subunit: HALLA_09170.
(9) Fumarate <=> (S)-Malate. (S)-Malate <=> Fumarate + H2O (R01082, EC 4.2.1.2). Catalysed by fumarate hydratase, class II: HALLA_12300.
(10) (S)-Malate <=> Oxaloacetate. (S)-Malate + NAD+ <=> Oxaloacetate + NADH + H+ (R00342, EC 1.1.1.37). Catalysed by malate dehydrogenase: HALLA_01995, HALLA_19555, HALLA_19880.

Reaction sequence 2:
(1) Glycerone phosphate <=> D-Glyceraldehyde 3-phosphate. D-Glyceraldehyde 3-phosphate <=> Glycerone phosphate (R01015, EC 5.3.1.1). Catalysed by triosephosphate isomerase (TIM): HALLA_12635.
(2) D-Glyceraldehyde 3-phosphate <=> 3-Phospho-D-glyceroyl phosphate. D-Glyceraldehyde 3-phosphate + Orthophosphate + NAD+ <=> 3-Phospho-D-glyceroyl phosphate + NADH + H+ (R01061, EC 1.2.1.59). Catalysed by glyceraldehyde-3-phosphate dehydrogenase (NAD(P)+) (phosphorylating): HALLA_06130. Alternatively: D-Glyceraldehyde 3-phosphate + Orthophosphate + NADP+ <=> 3-Phospho-D-glyceroyl phosphate + NADPH + H+ (R01063, EC 1.2.1.59). Catalysed by glyceraldehyde-3-phosphate dehydrogenase (NAD(P)+) (phosphorylating): HALLA_06130.
(3) 3-Phospho-D-glyceroyl phosphate <=> 3-Phospho-D-glycerate. ATP + 3-Phospho-D-glycerate <=> ADP + 3-Phospho-D-glyceroyl phosphate (R01512, EC 2.7.2.3). Catalysed by phosphoglycerate kinase: HALLA_10880.
(4) 3-Phospho-D-glycerate <=> 2-Phospho-D-glycerate. 2-Phospho-D-glycerate <=> 3-Phospho-D-glycerate (R01518, EC 5.4.2.12). Catalysed by 2,3-bisphosphoglycerate-independent phosphoglycerate mutase: HALLA_06870.
(5) 2-Phospho-D-glycerate <=> Phosphoenolpyruvate. 2-Phospho-D-glycerate <=> Phosphoenolpyruvate + H2O (R00658, EC 4.2.1.11). Catalysed by enolase 1/2/3: HALLA_13900.
(6) Phosphoenolpyruvate => Pyruvate. ATP + Pyruvate <=> ADP + Phosphoenolpyruvate (R00200, EC 2.7.1.40). Catalysed by pyruvate kinase: HALLA_07870.

Reaction sequence 3:
(1) D-Gluconic acid => 2-Dehydro-3-deoxy-D-gluconate. D-Gluconic acid <=> 2-Dehydro-3-deoxy-D-gluconate + H2O (R01538, EC 4.2.1.140). Catalysed by gluconate/galactonate dehydratase: HALLA_00750, HALLA_06625.
(2) 2-Dehydro-3-deoxy-D-gluconate => 2-Dehydro-3-deoxy-6-phospho-D-gluconate. ATP + 2-Dehydro-3-deoxy-D-gluconate <=> ADP + 2-Dehydro-3-deoxy-6-phospho-D-gluconate (R01541, EC 2.7.1.178, 2.7.1.45). Catalysed by 2-dehydro-3-deoxygluconokinase: HALLA_16610.
(3) 2-Dehydro-3-deoxy-6-phospho-D-gluconate <=> D-Glyceraldehyde 3-phosphate + Pyruvate (R05605, EC 4.1.2.14, 4.1.2.55). Catalysed by 2-dehydro-3-deoxyphosphogluconate aldolase / (4S)-4-hydroxy-2-oxoglutarate aldolase: HALLA_04210.
(4) D-Glyceraldehyde 3-phosphate <=> 3-Phospho-D-glyceroyl phosphate. Reaction R01061 (HALLA_06130), as in step 2 of reaction sequence 2. Alternatively: Reaction R01063 (HALLA_06130), as in step 2 of reaction sequence 2.
(5) 3-Phospho-D-glyceroyl phosphate <=> 3-Phospho-D-glycerate. Reaction R01512 (HALLA_10880), as in step 3 of reaction sequence 2.

Reaction sequence 4:
(1) Glycine + Lipoylprotein <=> [Protein]-S8-aminomethyldihydrolipoyllysine + CO2 (R03425, EC 1.4.4.2). Catalysed by glycine cleavage system P protein (glycine dehydrogenase) subunit 1: HALLA_15595; glycine cleavage system P protein (glycine dehydrogenase) subunit 2: HALLA_15590.
(2) [Protein]-S8-aminomethyldihydrolipoyllysine + Tetrahydrofolate <=> Dihydrolipoylprotein + 5,10-Methylenetetrahydrofolate + Ammonia (R04125, EC 2.1.2.10). Catalysed by glycine cleavage system T protein (aminomethyltransferase): HALLA_15430, HALLA_17890.
(3) Dihydrolipoylprotein => Lipoylprotein. Dihydrolipoylprotein + NAD+ <=> Lipoylprotein + NADH + H+ (R03815, EC 1.8.1.4). Catalysed by dihydrolipoyl dehydrogenase: HALLA_02030, HALLA_02485, HALLA_18565, HALLA_19845.
(4) From the substrate of step 2: Glycine + Tetrahydrofolate => Ammonia + 5,10-Methylenetetrahydrofolate. Glycine + Tetrahydrofolate + NAD+ <=> 5,10-Methylenetetrahydrofolate + Ammonia + CO2 + NADH + H+ (R01221, EC 1.4.1.27). Catalysed by glycine cleavage system P protein (glycine dehydrogenase) subunit 1: HALLA_15595; glycine cleavage system P protein (glycine dehydrogenase) subunit 2: HALLA_15590; dihydrolipoyl dehydrogenase: HALLA_02030, HALLA_02485, HALLA_18565, HALLA_19845; glycine cleavage system T protein (aminomethyltransferase): HALLA_15430, HALLA_17890; glycine cleavage system H protein: HALLA_15435.

Reaction sequence 5:
(1) Propanoyl-CoA => (S)-Methylmalonyl-CoA. ATP + Propanoyl-CoA + HCO3- <=> ADP + Orthophosphate + (S)-Methylmalonyl-CoA (R01859, EC 6.4.1.3). Catalysed by acetyl-CoA/propionyl-CoA/long-chain acyl-CoA carboxylase, biotin carboxylase, biotin carboxyl carrier protein: HALLA_10545, HALLA_20705; acetyl-CoA/propionyl-CoA carboxylase carboxyl transferase subunit: HALLA_10555; acetyl-CoA/propionyl-CoA carboxylase, PccX subunit: HALLA_10550.
(2) (S)-Methylmalonyl-CoA => (R)-Methylmalonyl-CoA. (R)-Methylmalonyl-CoA <=> (S)-Methylmalonyl-CoA (R02765, EC 5.1.99.1). Catalysed by methylmalonyl-CoA/ethylmalonyl-CoA epimerase: HALLA_02585, HALLA_12720.
(3) (R)-Methylmalonyl-CoA <=> Succinyl-CoA (R00833, EC 5.4.99.2). Catalysed by methylmalonyl-CoA mutase, N-terminal domain: HALLA_13680, HALLA_20150; methylmalonyl-CoA mutase, C-terminal domain: HALLA_07610.

Reaction sequence 6:
(1) L-Serine => O-Acetyl-L-serine. L-Serine + Acetyl-CoA <=> O-Acetyl-L-serine + CoA (R00586, EC 2.3.1.30). Catalysed by serine O-acetyltransferase: HALLA_19485.
(2) O-Acetyl-L-serine + Hydrogen sulfide => L-Cysteine. O-Acetyl-L-serine + Hydrogen sulfide <=> L-Cysteine + Acetate (R00897, EC 2.5.1.47). Catalysed by cysteine synthase: HALLA_11175.

Reaction sequence 7 (genes listed for only part of it):
(1) Acetyl-CoA <=> Pyruvate. 2 Reduced ferredoxin + Acetyl-CoA + CO2 + 2 H+ <=> 2 Oxidized ferredoxin + Pyruvate + CoA (R01196, EC 1.2.7.1, 1.2.7.11). Catalysed by pyruvate ferredoxin oxidoreductase alpha subunit: HALLA_10420; pyruvate ferredoxin oxidoreductase beta subunit: HALLA_10415; 2-oxoglutarate/2-oxoacid ferredoxin oxidoreductase subunit alpha: HALLA_12705; 2-oxoglutarate/2-oxoacid ferredoxin oxidoreductase subunit beta: HALLA_12700.
(2) Pyruvate => Phosphoenolpyruvate. ATP + Pyruvate + H2O <=> AMP + Phosphoenolpyruvate + Orthophosphate (R00199, EC 2.7.9.2). Catalysed by pyruvate, water dikinase: HALLA_07905.
(3) Phosphoenolpyruvate => Oxaloacetate. Orthophosphate + Oxaloacetate <=> H2O + Phosphoenolpyruvate + CO2 (R00345, EC 4.1.1.31). Catalysed by phosphoenolpyruvate carboxylase: HALLA_14155.
(4) Oxaloacetate <=> (S)-Malate. Reaction R00342 (HALLA_01995, HALLA_19555, HALLA_19880), as in step 10 of reaction sequence 1.
(5) (S)-Malate <=> Fumarate. Reaction R01082 (HALLA_12300), as in step 9 of reaction sequence 1.
(6) Fumarate <=> Succinate. Reaction R02164 (HALLA_09180, HALLA_09175, HALLA_09165, HALLA_09170), as in step 8 of reaction sequence 1.
(7) Succinate <=> Succinyl-CoA. Reaction R00405 (HALLA_13575, HALLA_13570), as in step 7 of reaction sequence 1.
(8) Succinyl-CoA => Succinate semialdehyde. Reaction R09280. No gene is listed for this step.
(9) Succinate semialdehyde <=> 4-Hydroxybutanoic acid. Reaction R09281. No gene is listed for this step.
(10) 4-Hydroxybutanoic acid => 4-Hydroxybutyryl-CoA. Reaction R09279. No gene is listed for this step.
(11) 4-Hydroxybutyryl-CoA <=> Crotonoyl-CoA. Reaction R10782. No gene is listed for this step.
(12) Crotonoyl-CoA <=> (S)-3-Hydroxybutanoyl-CoA. (S)-3-Hydroxybutanoyl-CoA <=> Crotonoyl-CoA + H2O (R03026, EC 4.2.1.150, 4.2.1.17). Catalysed by short-chain-enoyl-CoA hydratase: HALLA_02560, HALLA_02580, HALLA_02670; enoyl-CoA hydratase / 3-hydroxyacyl-CoA dehydrogenase: HALLA_01895, HALLA_04745, HALLA_09820, HALLA_15220.
(13) (S)-3-Hydroxybutanoyl-CoA <=> Acetoacetyl-CoA. (S)-3-Hydroxybutanoyl-CoA + NAD+ <=> Acetoacetyl-CoA + NADH + H+ (R01975, EC 1.1.1.35). Catalysed by enoyl-CoA hydratase / 3-hydroxyacyl-CoA dehydrogenase: HALLA_01895, HALLA_04745, HALLA_09820, HALLA_15220.
(14) Acetoacetyl-CoA <=> Acetyl-CoA. 2 Acetyl-CoA <=> CoA + Acetoacetyl-CoA (R00238, EC 2.3.1.9). Catalysed by acetyl-CoA C-acetyltransferase: HALLA_01950, HALLA_02265, HALLA_02545, HALLA_04740, HALLA_07960, HALLA_10925.

Reaction sequence 8 (genes listed for only part of it):
(1) alpha-D-Glucose => alpha-D-Glucose 6-phosphate. ATP + alpha-D-Glucose <=> ADP + alpha-D-Glucose 6-phosphate (R01786, EC 2.7.1.2). Catalysed by glucokinase: HALLA_17595.
(2) alpha-D-Glucose 6-phosphate <=> D-Fructose 6-phosphate (R13199, EC 5.3.1.9). Catalysed by glucose-6-phosphate isomerase: HALLA_08805.
(3) D-Fructose 6-phosphate => D-Fructose 1,6-bisphosphate. Reaction R00756 or R05805. No gene is listed for this step.
(4) D-Fructose 1,6-bisphosphate <=> Glycerone phosphate + D-Glyceraldehyde 3-phosphate (R01068, EC 4.1.2.13). Catalysed by fructose-bisphosphate aldolase, class I: HALLA_08905, HALLA_13755; fructose-bisphosphate aldolase / 2-amino-3,7-dideoxy-D-threo-hept-6-ulosonate synthase: HALLA_07800.
(5) Glycerone phosphate <=> D-Glyceraldehyde 3-phosphate. Reaction R01015 (HALLA_12635), as in step 1 of reaction sequence 2.
(6) D-Glyceraldehyde 3-phosphate <=> 3-Phospho-D-glyceroyl phosphate. Reaction R01061 (HALLA_06130), as in step 2 of reaction sequence 2. Alternatively: Reaction R01063 (HALLA_06130), as in step 2 of reaction sequence 2.
(7) 3-Phospho-D-glyceroyl phosphate <=> 3-Phospho-D-glycerate. Reaction R01512 (HALLA_10880), as in step 3 of reaction sequence 2.
(8) 3-Phospho-D-glycerate <=> 2-Phospho-D-glycerate. Reaction R01518 (HALLA_06870), as in step 4 of reaction sequence 2.
(9) 2-Phospho-D-glycerate <=> Phosphoenolpyruvate. Reaction R00658 (HALLA_13900), as in step 5 of reaction sequence 2.
(10) Phosphoenolpyruvate => Pyruvate. Reaction R00200 (HALLA_07870), as in step 6 of reaction sequence 2.

Reaction sequence 9 (genes listed for only part of it):
(1) Oxaloacetate + Acetyl-CoA <=> Citrate. Reaction R00351 (HALLA_16680), as in step 1 of reaction sequence 1.
(2) Citrate => cis-Aconitate. Reaction R01325 (HALLA_16395), as in step 2 of reaction sequence 1.
(3) cis-Aconitate => Isocitrate. Reaction R01900 (HALLA_16395), as in step 2 of reaction sequence 1.
(4) Isocitrate => Oxalosuccinate. Reaction R01899 (HALLA_06555), as in step 3 of reaction sequence 1.
(5) Oxalosuccinate => 2-Oxoglutarate. Reaction R00268 (HALLA_06555), as in step 3 of reaction sequence 1.
(6) 2-Oxoglutarate <=> L-Glutamate. L-Glutamate + NADP+ + H2O <=> 2-Oxoglutarate + Ammonia + NADPH + H+ (R00248, EC 1.4.1.3). Catalysed by glutamate dehydrogenase (NAD(P)+): HALLA_10295, HALLA_15945.
(7) L-Glutamate => L-threo-3-Methylaspartate. L-threo-3-Methylaspartate <=> L-Glutamate (R00262, EC 5.4.99.1). Catalysed by methylaspartate mutase sigma subunit: HALLA_07390, HALLA_10855; methylaspartate mutase epsilon subunit: HALLA_10850.
(8) L-threo-3-Methylaspartate => Mesaconate. L-threo-3-Methylaspartate <=> Mesaconate + Ammonia (R03696, EC 4.3.1.2). Catalysed by methylaspartate ammonia-lyase: HALLA_00800, HALLA_10845.
(9) Mesaconate => 2-Methylfumaryl-CoA. Succinyl-CoA + Mesaconate <=> Succinate + 2-Methylfumaryl-CoA (R10904, EC 2.8.3.26). Catalysed by succinyl-CoA:mesaconate CoA transferase: HALLA_10860.
(10) 2-Methylfumaryl-CoA <=> L-erythro-3-Methylmalyl-CoA. L-erythro-3-Methylmalyl-CoA <=> 2-Methylfumaryl-CoA + H2O (R05076, EC 4.2.1.148). Catalysed by 2-methylfumaryl-CoA hydratase: HALLA_10840.
(11) L-erythro-3-Methylmalyl-CoA <=> Glyoxylate. Propanoyl-CoA + Glyoxylate <=> L-erythro-3-Methylmalyl-CoA (R00934, EC 4.1.3.24). Catalysed by beta-methylmalyl-CoA/(S)-malyl-CoA lyase: HALLA_10835.
(12) Glyoxylate + Acetyl-CoA <=> L-Malyl-CoA. Reaction R00473. No gene is listed for this step.
(13) L-Malyl-CoA => (S)-Malate. Reaction R10612. No gene is listed for this step.
(14) (S)-Malate <=> Oxaloacetate. Reaction R00342 (HALLA_01995, HALLA_19555, HALLA_19880), as in step 10 of reaction sequence 1.

Reaction sequence 10 (genes listed for only part of it):
(1) Glycine => L-Serine. 5,10-Methylenetetrahydrofolate + Glycine + H2O <=> Tetrahydrofolate + L-Serine (R00945, EC 2.1.2.1). Catalysed by glycine hydroxymethyltransferase: glyA (HALLA_10975).
(2) L-Serine => Hydroxypyruvate. L-Serine + Glyoxylate <=> Hydroxypyruvate + Glycine (R00588, EC 2.6.1.45). Catalysed by alanine-glyoxylate transaminase / serine-glyoxylate transaminase / serine-pyruvate transaminase: HALLA_12485.
(3) Hydroxypyruvate => D-Glycerate. Reaction R01388. No gene is listed for this step.
(4) D-Glycerate => 2-Phospho-D-glycerate. D-Glycerate + ATP <=> 2-Phospho-D-glycerate + ADP (R08572, EC 2.7.1.165). Catalysed by glycerate 2-kinase: HALLA_04655.
(5) 2-Phospho-D-glycerate <=> Phosphoenolpyruvate. Reaction R00658 (HALLA_13900), as in step 5 of reaction sequence 2.
(6) Phosphoenolpyruvate => Oxaloacetate. Reaction R00345 (HALLA_14155), as in step 3 of reaction sequence 7.
(7) Oxaloacetate <=> (S)-Malate. Reaction R00342 (HALLA_01995, HALLA_19555, HALLA_19880), as in step 10 of reaction sequence 1.
(8) (S)-Malate => L-Malyl-CoA. Reaction R01256. No gene is listed for this step.
(9) L-Malyl-CoA <=> Glyoxylate. Reaction R00473. No gene is listed for this step.
(10) Glyoxylate => Glycine. Reaction R00588 (HALLA_12485), as in step 2 of reaction sequence 10.

Reaction sequence 11 (genes listed for only part of it):
(1) D-Gluconic acid => 2-Dehydro-3-deoxy-D-gluconate. Reaction R01538 (HALLA_00750, HALLA_06625), as in step 1 of reaction sequence 3.
(2) 2-Dehydro-3-deoxy-D-gluconate => 2-Dehydro-3-deoxy-6-phospho-D-gluconate. Reaction R01541 (HALLA_16610), as in step 2 of reaction sequence 3.
(3) 2-Dehydro-3-deoxy-6-phospho-D-gluconate <=> D-Glyceraldehyde 3-phosphate + Pyruvate. Reaction R05605 (HALLA_04210), as in step 3 of reaction sequence 3.
(4) New starting compound: D-Galactonate => 2-Dehydro-3-deoxy-D-galactonate. D-Galactonate <=> 2-Dehydro-3-deoxy-D-galactonate + H2O (R03033, EC 4.2.1.140). Catalysed by gluconate/galactonate dehydratase: HALLA_00750, HALLA_06625.
(5) 2-Dehydro-3-deoxy-D-galactonate => 2-Dehydro-3-deoxy-6-phospho-D-galactonate. Reaction R03387. No gene is listed for this step.
(6) 2-Dehydro-3-deoxy-6-phospho-D-galactonate => D-Glyceraldehyde 3-phosphate. 2-Dehydro-3-deoxy-6-phospho-D-galactonate <=> Pyruvate + D-Glyceraldehyde 3-phosphate (R01064, EC 4.1.2.55). Catalysed by 2-dehydro-3-deoxy-phosphogluconate/2-dehydro-3-deoxy-6-phosphogalactonate aldolase: HALLA_04210.
(7) D-Glyceraldehyde 3-phosphate => 3-Phospho-D-glycerate. D-Glyceraldehyde 3-phosphate + NADP+ + H2O <=> 3-Phospho-D-glycerate + NADPH + H+ (R01058, EC 1.2.1.90). Catalysed by glyceraldehyde-3-phosphate dehydrogenase [NAD(P)+]: HALLA_11300. Alternatively: D-Glyceraldehyde 3-phosphate + NAD+ + H2O <=> 3-Phospho-D-glycerate + NADH + H+ (R10860, EC 1.2.1.90). Catalysed by glyceraldehyde-3-phosphate dehydrogenase [NAD(P)+]: HALLA_11300.

Reaction sequence 12 (genes listed for only part of it):
(1) beta-D-Glucose 6-phosphate => D-Glucono-1,5-lactone 6-phosphate. beta-D-Glucose 6-phosphate + NAD+ <=> D-Glucono-1,5-lactone 6-phosphate + NADH + H+ (R10907, EC 1.1.1.388). Catalysed by NAD+ dependent glucose-6-phosphate dehydrogenase: HALLA_02775, HALLA_04445, HALLA_04630, HALLA_06030.
(2) D-Glucono-1,5-lactone 6-phosphate => 6-Phospho-D-gluconate. Reaction R02035. No gene is listed for this step.
(3) 6-Phospho-D-gluconate => D-Ribulose 5-phosphate. 6-Phospho-D-gluconate + NADP+ <=> D-Ribulose 5-phosphate + CO2 + NADPH + H+ (R01528, EC 1.1.1.44). Catalysed by 6-phosphogluconate dehydrogenase: HALLA_17300. Alternatively: 6-Phospho-D-gluconate + NAD+ <=> D-Ribulose 5-phosphate + CO2 + NADH + H+ (R10221, EC 1.1.1.343). Catalysed by 6-phosphogluconate dehydrogenase: HALLA_17300.

Reaction sequence 13 (genes listed for only part of it):
(1) 3-Phospho-D-glycerate => 3-Phosphonooxypyruvate. 3-Phospho-D-glycerate + NAD+ <=> 3-Phosphonooxypyruvate + NADH + H+ (R01513, EC 1.1.1.95). Catalysed by D-3-phosphoglycerate dehydrogenase / 2-oxoglutarate reductase: HALLA_02085, HALLA_04875.
(2) 3-Phosphonooxypyruvate => O-Phospho-L-serine. Reaction R04173. No gene is listed for this step.
(3) O-Phospho-L-serine => L-Serine. O-Phospho-L-serine + H2O <=> L-Serine + Orthophosphate (R00582, EC 3.1.3.3). Catalysed by phosphoserine phosphatase: HALLA_18730.

Further reactions:
  Acetyl-CoA => Malonyl-CoA. ATP + Acetyl-CoA + HCO3- <=> ADP + Orthophosphate + Malonyl-CoA (R00742, EC 6.4.1.2). Catalysed by acetyl-CoA carboxylase biotin carboxyl carrier protein: HALLA_20720; acetyl-CoA/propionyl-CoA/long-chain acyl-CoA carboxylase, biotin carboxylase, biotin carboxyl carrier protein: HALLA_10545, HALLA_20705; acetyl-CoA/propionyl-CoA carboxylase carboxyl transferase subunit: HALLA_10555; acetyl-CoA/propionyl-CoA carboxylase, PccX subunit: HALLA_10550.
  (R)-3-Hydroxybutanoyl-CoA <=> Crotonoyl-CoA. (R)-3-Hydroxybutanoyl-CoA <=> Crotonoyl-CoA + H2O (R03027, EC 4.2.1.55). Catalysed by 3-hydroxybutyryl-CoA dehydratase: HALLA_15290.
  (2S)-Ethylmalonyl-CoA <=> (2R)-Ethylmalonyl-CoA (R09979, EC 5.1.99.1). Catalysed by methylmalonyl-CoA/ethylmalonyl-CoA epimerase: HALLA_02585, HALLA_12720.
  D-Fructose 1,6-bisphosphate => D-Fructose 6-phosphate. D-Fructose 1,6-bisphosphate + H2O <=> D-Fructose 6-phosphate + Orthophosphate (R00762, EC 3.1.3.11). Catalysed by fructose-1,6-bisphosphatase I: HALLA_08900, HALLA_13715.
  D-Erythrose 4-phosphate + Glycerone phosphate => Sedoheptulose 1,7-bisphosphate. Sedoheptulose 1,7-bisphosphate <=> Glycerone phosphate + D-Erythrose 4-phosphate (R01829, EC 4.1.2.13). Catalysed by fructose-bisphosphate aldolase, class I: HALLA_08905, HALLA_13755.
  D-Ribose 5-phosphate <=> D-Ribulose 5-phosphate (R01056, EC 5.3.1.6). Catalysed by ribose 5-phosphate isomerase A: HALLA_19415.
  Hydrogen peroxide => Oxygen. 2 Hydrogen peroxide <=> Oxygen + 2 H2O (R00009, EC 1.11.1.6). Catalysed by catalase: katE (HALLA_06695).
  Glyoxylate + L-Glutamate => 2-Oxoglutarate + Glycine. Glycine + 2-Oxoglutarate <=> Glyoxylate + L-Glutamate (R00372, EC 2.6.1.44). Catalysed by alanine-glyoxylate transaminase / serine-glyoxylate transaminase / serine-pyruvate transaminase: HALLA_12485.
  Glyoxylate => Glycine. L-Alanine + Glyoxylate <=> Pyruvate + Glycine (R00369, EC 2.6.1.44). Catalysed by alanine-glyoxylate transaminase / serine-glyoxylate transaminase / serine-pyruvate transaminase: HALLA_12485.
  5-Formyl-5,6,7,8-tetrahydromethanopterin <=> 5,10-Methenyltetrahydromethanopterin. 5,10-Methenyltetrahydromethanopterin + H2O <=> 5-Formyl-5,6,7,8-tetrahydromethanopterin + H+ (R03464, EC 3.5.4.27). Catalysed by methenyltetrahydromethanopterin cyclohydrolase: HALLA_14455.
  5,10-Methylenetetrahydromethanopterin => 5-Methyl-5,6,7,8-tetrahydromethanopterin. 5,10-Methylenetetrahydromethanopterin + Reduced coenzyme F420 <=> 5-Methyl-5,6,7,8-tetrahydromethanopterin + Coenzyme F420 (R04464, EC 1.5.98.2). Catalysed by 5,10-methylenetetrahydromethanopterin reductase: HALLA_18435.
  Acetate => Acetyl-CoA. ATP + Acetate + CoA <=> AMP + Diphosphate + Acetyl-CoA (R00235, EC 6.2.1.1). Catalysed by acetyl-CoA synthetase: HALLA_01220, HALLA_01900, HALLA_07540, HALLA_09260, HALLA_09275.
  10-Formyltetrahydrofolate => 5,10-Methenyltetrahydrofolate. 5,10-Methenyltetrahydrofolate + H2O <=> 10-Formyltetrahydrofolate + H+ (R01655, EC 3.5.4.9). Catalysed by methylenetetrahydrofolate dehydrogenase (NADP+) / methenyltetrahydrofolate cyclohydrolase: HALLA_02070, HALLA_10985.
  5,10-Methenyltetrahydrofolate => 5,10-Methylenetetrahydrofolate. 5,10-Methylenetetrahydrofolate + NADP+ <=> 5,10-Methenyltetrahydrofolate + NADPH (R01220, EC 1.5.1.5). Catalysed by methylenetetrahydrofolate dehydrogenase (NADP+) / methenyltetrahydrofolate cyclohydrolase: HALLA_02070, HALLA_10985.
  5,10-Methylenetetrahydrofolate => 5-Methyltetrahydrofolate. 5-Methyltetrahydrofolate + NAD+ <=> 5,10-Methylenetetrahydrofolate + NADH + H+ (R07168, EC 1.5.1.54). Catalysed by methylenetetrahydrofolate reductase (NADH): HALLA_02045.
  3-Oxopropanoate => Acetyl-CoA. 3-Oxopropanoate + CoA + NAD+ <=> Acetyl-CoA + CO2 + NADH + H+ (R00705, EC 1.2.1.18, 1.2.1.27). Catalysed by malonate-semialdehyde dehydrogenase (acetylating) / methylmalonate-semialdehyde dehydrogenase: HALLA_00745.
  3-Oxopropanoate => Acetyl-CoA. 3-Oxopropanoate + CoA + NADP+ <=> Acetyl-CoA + CO2 + NADPH + H+ (R00706, EC 1.2.1.18). Catalysed by malonate-semialdehyde dehydrogenase (acetylating) / methylmalonate-semialdehyde dehydrogenase: HALLA_00745.
  Oxaloacetate => Phosphoenolpyruvate. ATP + Oxaloacetate <=> ADP + Phosphoenolpyruvate + CO2 (R00341, EC 4.1.1.49). Catalysed by phosphoenolpyruvate carboxykinase (ATP): HALLA_11230.
  (S)-Malate <=> Pyruvate + CO2. (S)-Malate + NADP+ <=> Pyruvate + CO2 + NADPH + H+ (R00216, EC 1.1.1.40). Catalysed by malate dehydrogenase (oxaloacetate-decarboxylating)(NADP+): HALLA_13765, HALLA_15400.
  D-Ribose 5-phosphate <=> 5-Phospho-alpha-D-ribose 1-diphosphate. ATP + D-Ribose 5-phosphate <=> AMP + 5-Phospho-alpha-D-ribose 1-diphosphate (R01049, EC 2.7.6.1). Catalysed by ribose-phosphate pyrophosphokinase: HALLA_04815.
  (Z)-But-2-ene-1,2,3-tricarboxylate <=> (2S,3R)-3-Hydroxybutane-1,2,3-tricarboxylate. (2S,3R)-3-Hydroxybutane-1,2,3-tricarboxylate <=> (Z)-But-2-ene-1,2,3-tricarboxylate + H2O (R04425, EC 4.2.1.99). Catalysed by aconitate hydratase A / 2-methylisocitrate dehydratase: HALLA_16395.
  D-Glyceraldehyde => D-Glycerate. D-Glyceraldehyde + H2O + Oxidized ferredoxin <=> D-Glycerate + H+ + Reduced ferredoxin (R08571, EC 1.2.7.5). Catalysed by aldehyde:ferredoxin oxidoreductase: HALLA_01925, HALLA_02315, HALLA_02765, HALLA_03470, HALLA_06345, HALLA_06670.
  Pyruvate => Acetyl-CoA. Pyruvate + CoA + NAD+ <=> Acetyl-CoA + CO2 + NADH + H+ (R00209, EC 1.2.1.104). Catalysed by pyruvate dehydrogenase E1 component subunit alpha: HALLA_02020, HALLA_02495, HALLA_17380, HALLA_18580, HALLA_19855, HALLA_19940; pyruvate dehydrogenase E1 component subunit beta: HALLA_02025, HALLA_02490, HALLA_18575, HALLA_19850, HALLA_19935; dihydrolipoyl dehydrogenase: HALLA_02030, HALLA_02485, HALLA_18565, HALLA_19845; pyruvate dehydrogenase E2 component (dihydrolipoyllysine-residue acetyltransferase): HALLA_02035, HALLA_02480, HALLA_18570, HALLA_19840.
  (S)-3-Hydroxybutanoyl-CoA <=> Acetoacetyl-CoA. (S)-3-Hydroxybutanoyl-CoA + NADP+ <=> Acetoacetyl-CoA + NADPH + H+ (R01976, EC 1.1.1.157). Catalysed by 3-hydroxybutyryl-CoA dehydrogenase: HALLA_02555, HALLA_08865.
  2-Oxoglutarate => Succinyl-CoA. 2-Oxoglutarate + CoA + NAD+ <=> Succinyl-CoA + CO2 + NADH + H+ (R08549, EC 1.2.1.105). Catalysed by dihydrolipoyl dehydrogenase: HALLA_02030, HALLA_02485, HALLA_18565, HALLA_19845.
  alpha-D-Glucose 6-phosphate <=> beta-D-Fructose 6-phosphate (R02740, EC 5.3.1.9). Catalysed by glucose-6-phosphate isomerase: HALLA_08805.
  L-Serine => Ammonia + Pyruvate. L-Serine <=> Pyruvate + Ammonia (R00220, EC 4.3.1.19). Catalysed by threonine dehydratase: HALLA_02210, HALLA_16690.
  Formate => CO2. Formate + NAD+ <=> H+ + CO2 + NADH (R00519, EC 1.17.1.9). Catalysed by formate dehydrogenase major subunit: HALLA_00255, HALLA_02570.
  Formaldehyde => Formate. Formaldehyde + NAD+ + H2O <=> Formate + NADH + H+ (R00604, EC 1.2.1.46). Catalysed by glutathione-independent formaldehyde dehydrogenase: HALLA_03415.
  Links beta-D-Glucose and D-Glucono-1,5-lactone. beta-D-Glucose + NAD+ <=> D-Glucono-1,5-lactone + NADH + H+ (R01520, EC 1.1.1.47). Catalysed by glucose 1-dehydrogenase: HALLA_07495.
  Links beta-D-Glucose and D-Glucono-1,5-lactone. beta-D-Glucose + NADP+ <=> D-Glucono-1,5-lactone + NADPH + H+ (R01521, EC 1.1.1.47). Catalysed by glucose 1-dehydrogenase: HALLA_07495.

Other genes on the map:
  HALLA_06630: glucose dehydrogenase [K22969; EC 1.1.1.47]

Name of this pathway: Carbon metabolism - Halostagnicola larsenii
KEGG pathway hlr01200
Class: Pathway map

Carbon metabolism is the most basic aspect of life. This map presents an overall view of central carbon metabolism, where the number of carbons is shown for each compound denoted by a circle, excluding a cofactor (CoA, CoM, THF, or THMPT) that is replaced by an asterisk. The map contains carbon utilization pathways of glycolysis (map00010), pentose phosphate pathway (map00030), and citrate cycle (map00020), and six known carbon fixation pathways (map00710 and map00720) as well as some pathways of methane metabolism (map00680). The six carbon fixation pathways are: (1) reductive pentose phosphate cycle (Calvin cycle) in plants and cyanobacteria that perform oxygenic photosynthesis, (2) reductive citrate cycle in photosynthetic green sulfur bacteria and some chemolithoautotrophs, (3) 3-hydroxypropionate bi-cycle in photosynthetic green nonsulfur bacteria, two variants of 4-hydroxybutyrate pathways in Crenarchaeota called (4) hydroxypropionate-hydroxybutyrate cycle and (5) dicarboxylate-hydroxybutyrate cycle, and (6) reductive acetyl-CoA pathway in methanogenic bacteria.

Modules complete in this genome:
  Cysteine biosynthesis, serine => cysteine (M00021)
  Citrate cycle, first carbon oxidation, oxaloacetate => 2-oxoglutarate (M00010)
  Citrate cycle, second carbon oxidation, 2-oxoglutarate => oxaloacetate (M00011)
  Glycolysis, core module involving three-carbon compounds (M00002)
  PRPP biosynthesis, ribose-5P => PRPP (M00005)
  Citrate cycle (TCA cycle, Krebs cycle) (M00009)
  Propanoyl-CoA metabolism, propanoyl-CoA => succinyl-CoA (M00741)
  Glycine cleavage system (M00621)
  CAM (Crassulacean acid metabolism), dark (M00168)
  Pyruvate oxidation, pyruvate => acetyl-CoA (M00307)
  Semi-phosphorylative Entner-Doudoroff pathway, gluconate => glycerate-3P (M00308)
